Pathway: Peroxisome - Leisingera sp. M523
KEGG pathway leim04146
Organism: Leisingera sp. M523 (Prokaryotes > Bacteria > Alphaproteobacteria > Leisingera)
Derived from the reference map by orthology, which does not show that the pathway is active here.
Class: Cellular Processes > Transport and catabolism

Peroxisomes are essential organelles that play a key role in redox signalling and lipid homeostasis. They contribute to many crucial metabolic processes such as fatty acid oxidation, biosynthesis of ether lipids and free radical detoxification. The biogenesis of peroxisomes starts with the early peroxins PEX3, PEX16 and PEX19 and proceeds via several steps. The import of membrane proteins into peroxisomes needs PEX19 for recognition, targeting and insertion via docking at PEX3. Matrix proteins in the cytosol are recognized by peroxisomal targeting signals (PTS) and transported to the docking complex at the peroxisomal membrane. Peroxisomes' deficiencies lead to severe and often fatal inherited peroxisomal disorders (PD). PDs are usually classified in two groups. The first group is disorders of peroxisome biogenesis which include Zellweger syndrome, and the second group is single peroxisomal enzyme deficiencies.

[Genes]
  K3557_14780: CoA transferase [K01796; EC 5.1.99.4]
  K3557_09705: AMP-binding protein [K01897; EC 6.2.1.3]
  K3557_13555: AMP-binding protein [K01897; EC 6.2.1.3]
  K3557_17680: AMP-binding protein [K01897; EC 6.2.1.3]
  nudC (K3557_15090): (GenBank) NAD(+) diphosphatase [K03426; EC 3.6.1.22]
  K3557_04665: aminotransferase class V-fold PLP-dependent enzyme [K00830; EC 2.6.1.44, 2.6.1.45, 2.6.1.51]
  K3557_13115: NADP-dependent isocitrate dehydrogenase [K00031; EC 1.1.1.42]
  K3557_11440: hydroxymethylglutaryl-CoA lyase [K01640; EC 4.1.3.4]
  K3557_13410: catalase [K03781; EC 1.11.1.6]
  K3557_13430: catalase [K03781; EC 1.11.1.6]
  K3557_07355: superoxide dismutase [K04564; EC 1.15.1.1]
